Cardiolipin Biosynthesis CL(15:0/i-15:0/17:0/21:0) (SMP0663394)

Organism: Rattus norvegicus
Category: Metabolite Pathway / Metabolic
Propagated by homology from SMP0222881

Description:
Cardiolipin (CL) is an important component of the inner mitochondrial membrane where it constitutes about 20% of the total lipid composition. It is essential for the optimal function of numerous enzymes that are involved in mitochondrial energy metabolism (Wikipedia). Cardiolipin biosynthesis occurs mainly in the mitochondria, but there also exists an alternative synthesis route for CDP-diacylglycerol that takes place in the endoplasmic reticulum. This second route may supplement this pathway. All membrane-localized enzymes are coloured dark green in the image. First, dihydroxyacetone phosphate (or glycerone phosphate) from glycolysis is used by the cytosolic enzyme glycerol-3-phosphate dehydrogenase [NAD(+)] to synthesize sn-glycerol 3-phosphate. Second, the mitochondrial outer membrane enzyme glycerol-3-phosphate acyltransferase esterifies an acyl-group to the sn-1 position of sn-glycerol 3-phosphate to form 1-acyl-sn-glycerol 3-phosphate (lysophosphatidic acid or LPA). Third, the enzyme 1-acyl-sn-glycerol-3-phosphate acyltransferase converts LPA into phosphatidic acid (PA or 1,2-diacyl-sn-glycerol 3-phosphate) by esterifying an acyl-group to the sn-2 position of the glycerol backbone. PA is then transferred to the inner mitochondrial membrane to continue cardiolipin synthesis. Fourth, magnesium-dependent phosphatidate cytidylyltransferase catalyzes the conversion of PA into CDP-diacylglycerol. Fifth, CDP-diacylglycerol--glycerol-3-phosphate 3-phosphatidyltransferase synthesizes phosphatidylglycerophosphate (PGP). Sixth, phosphatidylglycerophosphatase and protein-tyrosine phosphatase dephosphorylates PGP to form phosphatidylglycerol (PG). Last, cardiolipin synthase catalyzes the synthesis of cardiolipin by transferring a phosphatidyl group from a second CDP-diacylglycerol to PG. It requires a divalent metal cation cofactor.

References:
PMID 15057822, PMID 22673903, PMID 15489334, PMID 15632090